Methionine Metabolism in Saccharomyces cerevisiae S288C
Subsystem of OptFlux repository model iND750, a genome-scale metabolic model of Saccharomyces cerevisiae S288C. It holds 16 reactions and 14 genes.

1. cystathione b-lyase, peroxisomal (CYSTLp), EC 4.4.1.8
   L-Cystathionine + H2O => L-Homocysteine + Ammonium + Pyruvate  (peroxisome)
   Genes: STR3 [YGL184C]

2. homoserine O-trans-acetylase (HSERTA), EC 2.3.1.31
   Acetyl-CoA + L-Homoserine <=> O-Acetyl-L-homoserine + CoA  (cytosol)
   Genes: MET2 [YNL277W]

3. O-acetylhomoserine (thiol)-lyase (AHSERL), EC 4.2.99.10
   O-Acetyl-L-homoserine + Methanethiol => Acetate + H+ + L-Methionine  (cytosol)
   Genes: MET17 [YLR303W]

4. methionine adenosyltransferase (METAT), EC 2.5.1.6
   ATP + H2O + L-Methionine => S-Adenosyl-L-methionine + Phosphate + Diphosphate  (cytosol)
   Genes: (SAM1 [YLR180W]) or (SAM2 [YDR502C])

5. diphthine synthase (DIPS), EC 2.1.1.98
   S-Adenosyl-L-methionine + 2-(3-Carboxy-3-aminopropyl)-L-histidine => S-Adenosyl-L-homocysteine + 2-[3-Carboxy-3-(methylammonio)propyl]-L-histidine + H+  (cytosol)
   Genes: DPH5 [YLR172C]

6. adenosylhomocysteinase (AHCi), EC 3.3.1.1
   S-Adenosyl-L-homocysteine + H2O => Adenosine + L-Homocysteine  (cytosol)
   Genes: SAH1 [YER043C]

7. methionine synthase (METS), EC 2.1.1.13
   5-Methyltetrahydrofolate + L-Homocysteine => L-Methionine + 5,6,7,8-Tetrahydrofolate  (cytosol)
   Genes: MET6 [YER091C]

8. Methionyl-tRNA synthetase (METTRS), EC 6.1.1.10
   ATP + L-Methionine + tRNA(Met) => AMP + L-Methionyl-tRNA (Met) + Diphosphate  (cytosol)
   Genes: MES1 [YGR264C]

9. _5-methyltetrahydropteroyltriglutamate-homocysteine S-methyltransferase (MHPGLUT), EC 2.1.1.14
   L-Homocysteine + 5-Methyltetrahydropteroyltri-L-glutamate => Tetrahydropteroyltri-L-glutamate + L-Methionine  (cytosol)
   Genes: MET6 [YER091C]

10. O-acetylhomoserine (thiol)-lyase (AHSERL2), EC 4.2.99.8
   O-Acetyl-L-homoserine + Hydrogen sulfide => Acetate + H+ + L-Homocysteine  (cytosol)
   Genes: MET17 [YLR303W]

11. metb1 (METB1), EC 2.5.1.48
   O-Acetyl-L-homoserine + L-Cysteine => Acetate + L-Cystathionine + H+  (cytosol)
   Genes: STR2 [YJR130C]

12. cystathionine g-lyase (CYSTGL), EC 4.4.1.1
   L-Cystathionine + H2O => 2-Oxobutanoate + L-Cysteine + Ammonium  (cytosol)
   Genes: CYS3 [YAL012W]

13. O-succinylhomoserine lyase (elimination), reversible (SHSL4r), EC 4.2.99.9
   H2O + O-Succinyl-L-homoserine <=> 2-Oxobutanoate + H+ + Ammonium + Succinate  (cytosol)
   Genes: YML082W

14. O-succinylhomoserine lyase (L-cysteine) (SHSL1), EC 4.2.99.9
   L-Cysteine + O-Succinyl-L-homoserine => L-Cystathionine + H+ + Succinate  (cytosol)

15. cystathionine b-lyase (CYSTL), EC 4.4.1.8
   L-Cystathionine + H2O => L-Homocysteine + Ammonium + Pyruvate  (cytosol)
   Genes: IRC7 [YFR055W]

16. methionyl-tRNA synthetase, mitochondrial (METTRSm), EC 6.1.1.10
   ATP + L-Methionine + tRNA(Met) => AMP + L-Methionyl-tRNA (Met) + Diphosphate  (mitochondria)
   Genes: MSM1 [YGR171C]

Genes: SAH1, MET17, CYS3, IRC7, STR3, DPH5, MET2, SAM1, SAM2, STR2, MET6, MES1, MSM1, YML082W